Cardiolipin Biosynthesis CL(a-13:0/a-13:0/a-17:0/i-19:0)[rac] (SMP0541464)

Organism: Bos taurus
Category: Metabolite Pathway / Metabolic
Propagated by homology from SMP0356224

Reactions among these elements
1. Dihydroxyacetone phosphate + NADH => Glycerol 3-phosphate + NAD; enzyme: Glycerol-3-phosphate dehydrogenase [NAD(+)], cytoplasmic (GPD1)
2. Anteisotridecanoyl-CoA + Glycerol 3-phosphate => Coenzyme A + LysoPA(a-13:0/0:0); enzyme: Glycerol-3-phosphate acyltransferase
3. LysoPA(a-13:0/0:0) + Anteisotridecanoyl-CoA => PA(a-13:0/a-13:0) + Coenzyme A; enzyme: 1-Acyl-sn-glycerol-3-phosphate acyltransferase epsilon
4. Cytidine triphosphate + PA(a-13:0/a-13:0) => Pyrophosphate + CDP-DG(a-13:0/a-13:0); enzyme: Phosphatidate cytidylyltransferase 2
5. CDP-DG(a-13:0/a-13:0) + Glycerol 3-phosphate => PGP(a-13:0/a-13:0) + Cytidine monophosphate; enzyme: CDP-diacylglycerol--glycerol-3-phosphate 3-phosphatidyltransferase, mitochondrial

Proteins
Glycerol-3-phosphate dehydrogenase [NAD(+)], cytoplasmic (GPD1, Q5EA88); Glycerol-3-phosphate dehydrogenase [NAD(+)], cytoplasmic (GPD1, Q2HJE6); Phosphatidate cytidylyltransferase 2 (CDS2, A0JNC1); CDP-diacylglycerol--glycerol-3-phosphate 3-phosphatidyltransferase, mitochondrial (PGS1, Q2KJ28); Glycerol-3-phosphate acyltransferase; 1-Acyl-sn-glycerol-3-phosphate acyltransferase epsilon; Phosphatidylglycerophosphatase and protein-tyrosine phosphatase 1; Cardiolipin synthase

Genes in the diagram
GPAM, AGPAT4, PTPMT1, CRLS1

Metabolites
Anteisotridecanoyl-CoA; CDP-DG(a-13:0/a-13:0); CDP-DG(a-17:0/i-19:0); Coenzyme A; Cytidine monophosphate; Cytidine triphosphate; Dihydroxyacetone phosphate; Glycerol 3-phosphate; Hydrogen Ion; LysoPA(a-13:0/0:0); NAD; NADH; PA(a-13:0/a-13:0); PG(16:0/16:0); PGP(a-13:0/a-13:0); Phosphate; Pyrophosphate; Water

Description
Cardiolipin (CL) is an important component of the inner mitochondrial membrane where it constitutes about 20% of the total lipid composition. It is essential for the optimal function of numerous enzymes that are involved in mitochondrial energy metabolism (Wikipedia). Cardiolipin biosynthesis occurs mainly in the mitochondria, but there also exists an alternative synthesis route for CDP-diacylglycerol that takes place in the endoplasmic reticulum. This second route may supplement this pathway. All membrane-localized enzymes are coloured dark green in the image. First, dihydroxyacetone phosphate (or glycerone phosphate) from glycolysis is used by the cytosolic enzyme glycerol-3-phosphate dehydrogenase [NAD(+)] to synthesize sn-glycerol 3-phosphate. Second, the mitochondrial outer membrane enzyme glycerol-3-phosphate acyltransferase esterifies an acyl-group to the sn-1 position of sn-glycerol 3-phosphate to form 1-acyl-sn-glycerol 3-phosphate (lysophosphatidic acid or LPA). Third, the enzyme 1-acyl-sn-glycerol-3-phosphate acyltransferase converts LPA into phosphatidic acid (PA or 1,2-diacyl-sn-glycerol 3-phosphate) by esterifying an acyl-group to the sn-2 position of the glycerol backbone. PA is then transferred to the inner mitochondrial membrane to continue cardiolipin synthesis. Fourth, magnesium-dependent phosphatidate cytidylyltransferase catalyzes the conversion of PA into CDP-diacylglycerol. Fifth, CDP-diacylglycerol--glycerol-3-phosphate 3-phosphatidyltransferase synthesizes phosphatidylglycerophosphate (PGP). Sixth, phosphatidylglycerophosphatase and protein-tyrosine phosphatase dephosphorylates PGP to form phosphatidylglycerol (PG). Last, cardiolipin synthase catalyzes the synthesis of cardiolipin by transferring a phosphatidyl group from a second CDP-diacylglycerol to PG. It requires a divalent metal cation cofactor.

References
PMID 16305752, PMID 16276094, PMID 19393038